386414.5 (emmamglass/ProbioticsAndWomensHealth): Glycine, serine and threonine metabolism
Organism: Hoylesella timonensis
18 reactions and 21 genes.
The model file names no subsystems; reactions are grouped by the subsystem or pathway that their identifiers have in BiGG, VMH, KEGG or MetaCyc, so a group may be only a fragment of its pathway.
The model names genes by KEGG entries, such as peo:AS203_06865. These are probably homologs, not this organism's own genes.

1. 3Php Transaminase, EC 2.6.1.52
   2-Oxoglutarate + phosphoserine <=> L-Glutamate + 3-Phosphonooxypyruvate  (cytosol)
   Genes: peo:AS203_06865

2. Phosphoglycerate Dehydrogenase, EC 1.1.1.95
   NAD + 3-Phosphoglycerate <=> NADH + H+ + 3-Phosphonooxypyruvate  (cytosol)
   Genes: peo:AS203_06860

3. R09800, EC 3.5.4.44
   Ectoine + H2O <=> (2S)-2-acetamido-4-aminobutanoate  (cytosol)
   Genes: pci:PCH70_18590 or htq:FRZ44_08400

4. N2-acetyl-L-2,4-diaminobutanoate amidohydrolase, EC 3.5.1.-, 3.5.1.125
   H2O + (2S)-2-acetamido-4-aminobutanoate <=> L-2,4-Diaminobutyrate + Acetate  (cytosol)
   Genes: daa:AKL17_0185

5. Cdp-Diacylglycerol:L-Serine 3-Phosphatidyltransferase, EC 2.7.8.8
   L-Serine + CDP-diacylglycerol <=> CMP + H+ + ps_BS  (cytosol)
   Genes: sand:H3309_10545 or poc:NCTC13071_02292

6. Aspartate Kinase, EC 2.7.2.4
   ATP + L-Aspartate <=> 4-Phospho-L-aspartate + ADP  (cytosol)
   Genes: pdt:Prede_0596 or peo:AS203_03935

7. Aspartate-Semialdehyde Dehydrogenase, EC 1.2.1.11
   NADPH + H+ + 4-Phospho-L-aspartate <=> NADP + Phosphate + L-Aspartate4-semialdehyde  (cytosol)
   Genes: pmz:HMPREF0659_A6165 or kci:CKCE_0405

8. Homoserine Dehydrogenase, EC 1.1.1.3
   NAD + L-Homoserine <=> L-Aspartate4-semialdehyde + NADH + H+  (cytosol)
   Genes: peo:AS203_03935

9. Homoserine Dehydrogenase, EC 1.1.1.3
   NADP + L-Homoserine <=> NADPH + H+ + L-Aspartate4-semialdehyde  (cytosol)
   Genes: peo:AS203_03935

10. L-Threonine:NAD+ oxidoreductase, EC 1.1.1.103
   L-Threonine + NAD <=> NADH + H+ + L-2-Amino-acetoacetate  (cytosol)
   Genes: spib:G8759_17270

11. Acetyl-Coa:Glycine C-Acetyltransferase, EC 2.3.1.29
   Acetyl-CoA + Glycine <=> L-2-Amino-acetoacetate + CoA  (cytosol)
   Genes: pdn:HMPREF9137_0843

12. L-Serine Ammonia-Lyase, EC 4.2.1.13, 4.3.1.17, 4.3.1.19
   L-Serine => NH3 + Pyruvate  (cytosol)
   Genes: pje:CRM71_03970

13. D-Glycerate Dehydrogenase, EC 1.1.1.26, 1.1.1.29, 1.1.1.81
   NAD + Glycerate <=> Hydroxypyruvate + NADH + H+  (cytosol)
   Genes: poc:NCTC13071_01719

14. Tryptophan Synthase, EC 4.2.1.20
   L-Serine + Indoleglycerol phosphate <=> H2O + L-Tryptophan + Glyceraldehyde3-phosphate  (cytosol)
   Genes: peo:AS203_09845

15. 5,10-Methylenetetrahydrofolate:glycine hydroxymethyltransferase, EC 2.1.2.1
   L-Serine + Tetrahydrofolate <=> H2O + Glycine + 5-10-Methylenetetrahydrofolate  (cytosol)
   Genes: poc:NCTC13071_01492

16. Glycine-Cleavage Complex (Lipoylprotein), Mitochondrial, EC 1.4.4.2
   Lipoylprotein + Glycine + H+ <=> CO2 + S-Aminomethyldihydrolipoylprotein  (cytosol)
   Genes: pfus:ADJ77_08395 or peo:AS203_07185

17. S-Aminomethyldihydrolipoylprotein:(6S)-Tetrahydrofolate Aminomethyltransferase (Ammonia-Forming), EC 2.1.2.10
   S-Aminomethyldihydrolipoylprotein + Tetrahydrofolate <=> 5-10-Methylenetetrahydrofolate + Dihydrolipolprotein + NH3  (cytosol)
   Genes: peo:AS203_07175

18. dihydrolipoylprotein:NAD+ oxidoreductase, EC 1.8.1.4
   NAD + Dihydrolipolprotein <=> NADH + H+ + Lipoylprotein  (cytosol)
   Genes: peo:AS203_07195

Genes: peo:AS203_06865, pci:PCH70_18590, htq:FRZ44_08400, pdn:HMPREF9137_0843, peo:AS203_07175, pfus:ADJ77_08395, peo:AS203_07185, sand:H3309_10545, poc:NCTC13071_02292, pdt:Prede_0596, peo:AS203_03935, spib:G8759_17270, pje:CRM71_03970, peo:AS203_06860, poc:NCTC13071_01719, daa:AKL17_0185, pmz:HMPREF0659_A6165, kci:CKCE_0405, peo:AS203_09845, peo:AS203_07195, poc:NCTC13071_01492